One subsystem of AGORA2 Streptococcus mutans SA38, a genome-scale metabolic model of Streptococcus mutans SA38, version 2.01: 6 reactions and 3 genes.

1. 4-(cytidine 5-diphospho)-2-C-methyl-D-erythritol kinase, EC 2.7.1.148
   4-(cytidine 5-diphospho)-2-C-methyl-D-erythritol + ATP -> 2-phospho-4-(cytidine 5-diphospho)-2-C-methyl-D-erythritol + ADP + H+  (cytosol)
   Genes: SMU103_RS05375

2. Hexaprenyl-pyrophosphate-synthase, EC 2.5.1.83
   Farnesyl diphosphate + 3 Isopentenyl diphosphate -> all-trans-Hexaprenyl diphosphate + 3 Diphosphate  (cytosol)

3. trans-hexaprenyltranstransferase, EC 2.5.1.30
   all-trans-Hexaprenyl diphosphate + Isopentenyl diphosphate -> all-trans-Heptaprenyl diphosphate + Diphosphate  (cytosol)

4. all-trans-Heptaprenyltransferase, EC 2.5.1.90
   all-trans-Heptaprenyl diphosphate + Isopentenyl diphosphate -> all-trans-Octaprenyl diphosphate + Diphosphate  (cytosol)

5. dimethylallyl-diphosphate:leachianone-G 2-dimethylallyltransferase
   Dimethylallyl diphosphate + Leachianone G <-> Diphosphate + Sophoraflavanone G  (cytosol)
   Genes: SMU103_RS02970

6. S-prenyl-L-cysteine:oxygen oxidoreductase
   H2O + O2 + Prenyl-L-cysteine -> L-cysteine + Hydrogen peroxide + Prenal  (cytosol)
   Genes: msrA [WP_002264952.1]

Subsystem: Terpenoid backbone biosynthesis